One subsystem of model (kaist-sbml/gem), a genome-scale metabolic model of Streptomyces coelicolor A3(2): 76 reactions and 60 genes.

- H2O + Adenosine -> Adenine + D-Ribose in the cytoplasm. adenosine hydrolase (EC 3.2.2.1, 3.2.2.7, 3.2.2.8), encoded by SCO3779.
- 5-Phospho-alpha-D-ribose 1-diphosphate + Adenine -> AMP + Diphosphate in the cytoplasm. adenine phosphoribosyltransferase (EC 2.4.2.7, 2.4.2.8), encoded by SCO1514.
- Phosphate + Adenosine <-> Adenine + alpha-D-Ribose 1-phosphate in the cytoplasm. purine-nucleoside phosphorylase (Adenosine) (EC 2.4.2.1), encoded by SCO4917.
- Phosphate + Deoxyadenosine <-> 2-Deoxy-D-ribose 1-phosphate + Adenine in the cytoplasm. purine-nucleoside phosphorylase (Deoxyadenosine) (EC 2.4.2.1), encoded by SCO4917.
- Deoxyguanosine + Phosphate <-> 2-Deoxy-D-ribose 1-phosphate + Guanine in the cytoplasm. purine-nucleoside phosphorylase (Deoxyguanosine) (EC 2.4.2.1, 2.4.2.4), encoded by SCO4917.
- Deoxyinosine + Phosphate <-> 2-Deoxy-D-ribose 1-phosphate + Hypoxanthine in the cytoplasm. purine-nucleoside phosphorylase (Deoxyinosine) (EC 2.4.2.1, 2.4.2.4), encoded by SCO4917.
- NAD+ + Hypoxanthine + H2O -> Xanthine + H+ + NADH in the cytoplasm. hypoxanthine dehydrogenase (EC 1.17.1.4), encoded by (SCO4971 and SCO4972) or (SCO0689 and SCO0690 and SCO0691) or (SCO1132 and SCO1133 and SCO1134).
- Xanthosine + Phosphate <-> Xanthine + alpha-D-Ribose 1-phosphate in the cytoplasm. purine-nucleoside phosphorylase (Xanthosine) (EC 2.4.2.-, 2.4.2.1), encoded by SCO4917.
- Guanosine + Phosphate <-> Guanine + alpha-D-Ribose 1-phosphate in the cytoplasm. purine-nucleoside phosphorylase (Guanosine) (EC 2.4.2.1, 2.4.2.15), encoded by SCO4917.
- Guanine + 5-Phospho-alpha-D-ribose 1-diphosphate -> GMP + Diphosphate in the cytoplasm. guanine phosphoribosyltransferase (EC 2.4.2.22, 2.4.2.7, 2.4.2.8), encoded by SCO3405.
- GMP + ATP -> GDP + ADP in the cytoplasm. guanylate kinase (GMP:ATP, irreversible), encoded by SCO1479.
- Phosphate + Inosine <-> Hypoxanthine + alpha-D-Ribose 1-phosphate in the cytoplasm. purine-nucleoside phosphorylase (Inosine) (EC 2.4.2.1, 2.4.2.15), encoded by SCO4917.
- 5-Phospho-alpha-D-ribose 1-diphosphate + Hypoxanthine -> IMP + Diphosphate in the cytoplasm. hypoxanthine phosphoribosyltransferase (Hypoxanthine) (EC 2.4.2.8), encoded by SCO3405.
- GTP + L-Aspartate + IMP -> GDP + Phosphate + N6-(1,2-Dicarboxyethyl)-AMP + 2 H+ in the cytoplasm. adenylosuccinate synthase (EC 6.3.4.4), encoded by SCO3629.
- N6-(1,2-Dicarboxyethyl)-AMP <-> AMP + Fumarate in the cytoplasm. adenylsuccinate lyase (EC 4.3.2.2), encoded by SCO1254.
- (S)-2-[5-Amino-1-(5-phospho-D-ribosyl)imidazole-4-carboxamido]succinate <-> 5-Amino-1-(5-Phospho-D-ribosyl)imidazole-4-carboxamide + Fumarate in the cytoplasm. adenylosuccinate lyase (EC 4.3.2.2), encoded by SCO1254.
- 10-Formyltetrahydrofolate + 5-Amino-1-(5-Phospho-D-ribosyl)imidazole-4-carboxamide <-> 5,6,7,8-Tetrahydrofolate + 5-Formamido-1-(5-phospho-D-ribosyl)imidazole-4-carboxamide in the cytoplasm. phosphoribosylaminoimidazolecarboxamide formyltransferase (EC 2.1.2.3), encoded by SCO4814.
- IMP + H2O <-> 5-Formamido-1-(5-phospho-D-ribosyl)imidazole-4-carboxamide in the cytoplasm. IMP cyclohydrolase (EC 2.1.2.3, 3.5.4.10), encoded by SCO4814.
- 10-Formyltetrahydrofolate + N1-(5-Phospho-D-ribosyl)glycinamide <-> 5,6,7,8-Tetrahydrofolate + N2-Formyl-N1-(5-phospho-D-ribosyl)glycinamide + H+ in the cytoplasm. phosphoribosylglycinamide formyltransferase (EC 2.1.2.2), encoded by SCO4813.
- N2-Formyl-N1-(5-phospho-D-ribosyl)glycinamide + ATP + H2O + L-Glutamine -> Phosphate + 2-(Formamido)-N1-(5-phospho-D-ribosyl)acetamidine + ADP + L-Glutamate + H+ in the cytoplasm. phosphoribosylformylglycinamidine synthase (EC 6.3.5.3), encoded by SCO4077 and SCO4078 and SCO4079.
- ATP + 2-(Formamido)-N1-(5-phospho-D-ribosyl)acetamidine -> Phosphate + 5-amino-1-(5-phospho-D-ribosyl)imidazole + 2 H+ + ADP in the cytoplasm. phosphoribosylaminoimidazole synthase (EC 6.3.3.1), encoded by SCO4087.
- CO2 + 5-amino-1-(5-phospho-D-ribosyl)imidazole <-> H+ + 5-amino-1-(5-phospho-D-ribosyl)imidazole-4-carboxylate in the cytoplasm. phosphoribosylaminoimidazole carboxylase (EC 4.1.1.21), encoded by SCO3059 and SCO3060.
- ATP + 5-amino-1-(5-phospho-D-ribosyl)imidazole-4-carboxylate + L-Aspartate -> Phosphate + (S)-2-[5-Amino-1-(5-phospho-D-ribosyl)imidazole-4-carboxamido]succinate + ADP + H+ in the cytoplasm. phosphoribosylaminoimidazolesuccinocarboxamide synthase (EC 6.3.2.6), encoded by SCO4071.
- NAD+ + IMP + H2O -> NADH + H+ + Xanthosine 5'-phosphate in the cytoplasm. IMP dehydrogenase (EC 1.1.1.205), encoded by (SCO4770 and SCO4771) or SCO1461.
- ATP + H2O + L-Glutamine + Xanthosine 5'-phosphate -> AMP + GMP + L-Glutamate + 2 H+ + Diphosphate in the cytoplasm. GMP synthase (EC 6.3.5.2), encoded by SCO4785.
- NAD+ + H2O + Xanthine -> Urate + H+ + NADH in the cytoplasm. xanthine dehydrogenase (EC 1.17.1.4), encoded by (SCO4971 and SCO4972) or (SCO0690 and SCO0691).
- GTP + ATP -> Guanosine 3'-diphosphate 5'-triphosphate + AMP + H+ in the cytoplasm. GTP diphosphokinase (EC 2.7.6.5), encoded by SCO1513 or SCO5794.
- Guanosine 3'-diphosphate 5'-triphosphate + H2O -> Phosphate + Guanosine 3',5'-bis(diphosphate) + H+ in the cytoplasm. guanosine-5'-triphosphate,3'-diphosphate diphosphatase (EC 3.6.1.11, 3.6.1.40), encoded by SCO3093 or SCO3348.
- Guanosine 3',5'-bis(diphosphate) + H2O -> Diphosphate + GDP in the cytoplasm. guanosine-3',5'-bis(diphosphate) 3'-diphosphatase (EC 3.1.7.2), encoded by SCO1513 or SCO5794.
- ATP + Adenosine 5'-phosphosulfate -> ADP + 3'-Phosphoadenylyl sulfate + H+ in the cytoplasm. adenylyl-sulfate kinase (EC 2.7.1.25), encoded by SCO6099.
- Allantoin + H2O -> Allantoate + H+ in the cytoplasm. allantoinase (EC 3.5.2.5), encoded by SCO6247.
- Allantoate + H2O -> (-)-Ureidoglycolate + Urea in the cytoplasm. allantoicase, encoded by SCO6248.
- (-)-Ureidoglycolate + H2O + 2 H+ -> CO2 + 2 Ammonium + Glyoxylate in the cytoplasm. Ureidoglycolate hydrolase (EC 3.5.1.116, 3.5.3.19), no gene assigned.
- H2O + 2',3'-Cyclic AMP -> 3'-AMP + H+ in the extracellular. 2',3'-cyclic-nucleotide phosphodiesterase (AMP), encoded by SCO2015.
- 3'-AMP + H2O -> Phosphate + Adenosine in the extracellular. 3'-nucleotidase (AMP), encoded by SCO2015.
- 2',3'-Cyclic GMP + H2O -> H+ + 3'-GMP in the extracellular. 2',3'-cyclic-nucleotide phosphodiesterase (GMP), encoded by SCO2015.
- 3'-GMP + H2O -> Phosphate + Guanosine in the extracellular. 3'-nucleotidase (GMP), encoded by SCO2015.
- Adenosine + H2O + H+ -> Inosine + Ammonium in the cytoplasm. Adenosine deaminase (EC 3.5.4.4), encoded by SCO2546 or SCO4644 or SCO4901 or SCO5662 or SCO7268.
- Inosine + H2O -> Hypoxanthine + D-Ribose in the cytoplasm. Inosine hydrolase (EC 3.2.2.1, 3.2.2.2, 3.2.2.8), encoded by SCO3779.
- ATP + AMP <-> 2 ADP in the cytoplasm. adenylate kinase (EC 2.7.4.3), encoded by SCO4723.
- ATP -> Diphosphate + cAMP in the cytoplasm. adenylate cyclase (EC 4.6.1.1), encoded by SCO4928.
- cAMP + H2O -> AMP + H+ in the cytoplasm. 3',5'-cyclic-nucleotide phosphodiesterase (EC 3.1.4.17, 3.1.4.53), encoded by SCO6075.
- ATP + Adenosine -> AMP + ADP + H+ in the cytoplasm. adenosine kinase (EC 2.7.1.20, 2.7.1.74), encoded by SCO2158.
- H+ + H2O + Deoxyadenosine -> Deoxyinosine + Ammonium in the cytoplasm. Deoxyadenosine deaminase (EC 3.5.4.4), encoded by SCO2546 or SCO4644 or SCO4901 or SCO5662 or SCO7268.
- ATP + dAMP <-> ADP + dADP in the cytoplasm. deoxyadenylate kinase (EC 2.7.4.11, 2.7.4.13, 2.7.4.3), encoded by SCO4723.
- ATP + dADP <-> dATP + ADP in the cytoplasm. nucleoside-diphosphate kinase (ATP:dADP) (EC 2.7.4.6), encoded by SCO2612.
- GTP -> 3',5'-Cyclic GMP + Diphosphate in the cytoplasm. guanylate cyclase (EC 4.6.1.1, 4.6.1.2), encoded by SCO4928.
- 3',5'-Cyclic GMP + H2O -> GMP + H+ in the cytoplasm. 3',5'-cyclic-nucleotide phosphodiesterase (EC 3.1.4.17, 3.1.4.35), encoded by SCO6075.
- ATP + GDP <-> GTP + ADP in the cytoplasm. nucleoside-diphosphate kinase (ATP:GDP) (EC 2.7.4.6), encoded by SCO2612.
- Xanthosine 5'-phosphate + H2O -> Xanthosine + Phosphate in the extracellular. 5'-nucleotidase (XMP), encoded by SCO4152.
- IMP + H2O -> Phosphate + Inosine in the extracellular. 5'-nucleotidase (IMP), encoded by SCO4152.
- dAMP + H2O -> Phosphate + Deoxyadenosine in the extracellular. 5'-nucleotidase (dAMP), encoded by SCO4152.
- AMP + H2O -> Phosphate + Adenosine in the extracellular. 5'-nucleotidase (AMP) (EC 3.1.3.5), encoded by SCO4152.
- dGMP + H2O -> Phosphate + Deoxyguanosine in the extracellular. 5'-nucleotidase (dGMP), encoded by SCO4152.
- GMP + H2O -> Phosphate + Guanosine in the extracellular. 5'-nucleotidase (GMP) (EC 3.1.3.5), encoded by SCO4152.
- ATP + H2O -> Phosphate + ADP + H+ in the cytoplasm. nucleoside-triphosphatase (ATP) (EC 3.6.1.15, 3.6.1.3, 3.6.1.5), encoded by SCO6149.
- GTP + H2O -> GDP + Phosphate + H+ in the cytoplasm. nucleoside-triphosphatase (GTP) (EC 3.6.1.15, 3.6.1.5, 3.6.5.1), encoded by SCO6149.
- dITP + H2O -> H+ + Diphosphate + dIMP in the cytoplasm. Nucleoside triphosphate pyrophosphorylase (ditp) (EC 3.6.1.-, 3.6.1.66), encoded by SCO2902.
- XTP + H2O -> Diphosphate + Xanthosine 5'-phosphate + H+ in the cytoplasm. Nucleoside triphosphate pyrophosphorylase (xtp) (EC 3.6.1.-, 3.6.1.66), encoded by SCO2902.
- H2O + GTP -> GMP + Diphosphate + H+ in the cytoplasm. Nucleoside triphosphate pyrophosphorylase (gtp) (EC 3.6.1.-, 3.6.1.8, 3.6.1.9), encoded by SCO3100.
- ATP + H2O -> AMP + Diphosphate + H+ in the cytoplasm. Nucleoside triphosphate pyrophosphorylase (atp) (EC 3.6.1.8, 3.6.1.9), encoded by SCO3100.
- ADP + Reduced thioredoxin -> H2O + dADP + Oxidized thioredoxin in the cytoplasm. ribonucleoside-diphosphate reductase (ADP) (EC 1.17.4.1), encoded by ((SCO5225 and SCO5226) or SCO5805) and (SCO0885 or SCO3889 or SCO5419 or SCO5438).
- 2 mycothiol (reduced) + ADP -> dADP + mycothiol (oxidized - dimer) + H2O in the cytoplasm. ribonucleoside-diphosphate reductase (ADP) (mycothiol), encoded by (SCO5225 and SCO5226) or SCO5805.
- GDP + Reduced thioredoxin -> dGDP + H2O + Oxidized thioredoxin in the cytoplasm. ribonucleoside-diphosphate reductase (GDP) (EC 1.17.4.1), encoded by ((SCO5225 and SCO5226) or SCO5805) and (SCO0885 or SCO3889 or SCO5419 or SCO5438).
- ATP + dGMP <-> ADP + dGDP in the cytoplasm. deoxyguanylate kinase (dGMP:ATP) (EC 2.7.4.12, 2.7.4.13, 2.7.4.8), encoded by SCO1479.
- dGDP + ATP <-> dGTP + ADP in the cytoplasm. nucleoside-diphosphate kinase (ATP:dGDP) (EC 2.7.4.6), encoded by SCO2612.
- dGTP + H2O -> dGMP + Diphosphate + H+ in the cytoplasm. Nucleoside triphosphate pyrophosphorylase (dgtp) (EC 3.6.1.-, 3.6.1.19, 3.6.1.9), encoded by SCO3100.
- dGTP + H2O -> Deoxyguanosine + Inorganic triphosphate in the cytoplasm. Nucleoside triphosphate tripolyhydrolase (EC 3.1.5.1), encoded by SCO2470.
- GDP + 2 mycothiol (reduced) -> mycothiol (oxidized - dimer) + dGDP + H2O in the cytoplasm. ribonucleoside-diphosphate reductase (GDP) (mycothiol), encoded by (SCO5225 and SCO5226) or SCO5805.
- Xanthosine + H2O -> D-Ribose + Xanthine in the cytoplasm. Xanthosine hydrolase (EC 3.2.2.1), encoded by SCO3779.
- 5-Phospho-alpha-D-ribose 1-diphosphate + H2O + L-Glutamine -> 5-Phospho-beta-D-ribosylamine + L-Glutamate + Diphosphate in the cytoplasm. glutamine phosphoribosyldiphosphate amidotransferase (EC 2.4.2.14), encoded by SCO4086.
- ATP + 5-Phospho-beta-D-ribosylamine + Glycine <-> Phosphate + N1-(5-Phospho-D-ribosyl)glycinamide + ADP + H+ in the cytoplasm. phosphoribosylglycinamide synthase (EC 6.3.4.13), encoded by SCO4068.
- ATP + H2O -> Phosphate + ADP + H+ in the cytoplasm. ATP maintenance requirement (EC 3.6.1.15, 3.6.1.3, 3.6.1.5), no gene assigned.
- IDP + ATP <-> ITP + ADP in the cytoplasm. nucleoside-diphosphate kinase (ATP:IDP) (EC 2.7.4.6), encoded by SCO2612.
- ITP + H2O -> IDP + Phosphate + H+ in the cytoplasm. nucleoside-triphosphatase (ITP) (EC 3.6.1, 3.6.1.5), encoded by SCO6149.
- ITP + H2O -> IMP + Diphosphate + H+ in the cytoplasm. Nucleoside triphosphate pyrophosphorylase (itp) (EC 3.6.1.-, 3.6.1.8, 3.6.1.9), encoded by SCO2902.

Genes: SCO3779, SCO3093, SCO3348, SCO1513, SCO5794, SCO6099, SCO6248, SCO6247, SCO2015, SCO2546, SCO4644, SCO4901, SCO5662, SCO7268, SCO4723, SCO4928, SCO2158, SCO1514, SCO1479, SCO3405, SCO4971, SCO4972, SCO0689, SCO0690, SCO0691, SCO1132, SCO1133, SCO1134, SCO2612, SCO4152, SCO6149, SCO3100, SCO2902, SCO2470, SCO6075, SCO4917, SCO5225, SCO5226, SCO5805, SCO0885, SCO3889, SCO5419, SCO5438, SCO1254, SCO3629, SCO4814, SCO3059, SCO3060, SCO4813, SCO4086, SCO4785, SCO4770, SCO4771, SCO1461, SCO4068, SCO4087, SCO4071, SCO4077, SCO4078, SCO4079

Subsystem: Purine metabolism